Galactose metabolism in Shigella sonnei 53G
Subsystem of Path2Models BMID000000140476, a genome-scale metabolic model of Shigella sonnei 53G. It holds 31 reactions and 24 genes.
The model assigns no subsystems; reactions are grouped by the KEGG pathway of their KEGG reaction, so a group may be only a fragment of its pathway. Arrows are two-way because the pipeline did not curate directions.

1. alpha-D-Glucose 1-phosphate 1,6-phosphomutase (MNXR34277_i), EC 5.4.2.10, 5.4.2.2, 5.4.2.5, 5.4.2.6, 5.4.2.8
   alpha-D-glucose 6-phosphate(2-) ⇌ alpha-D-glucose 1-phosphate(2-)  (intracellular)
   Genes: SSON53_03425

2. UTP:alpha-D-glucose-1-phosphate uridylyltransferase (MNXR37123_i), EC 2.7.7.9
   H(+) + diphosphate(3-) + UDP-D-glucose(2-) ⇌ H(+) + UTP (3-) + alpha-D-glucose 1-phosphate(2-)  (intracellular)
   Genes: SSON53_11535

3. UDP-glucose:alpha-D-galactose-1-phosphate uridylyltransferase (MNXR56013_i), EC 2.7.7.12
   alpha-D-galactose 1-phosphate(2-) + UDP-D-glucose(2-) ⇌ alpha-D-glucose 1-phosphate(2-) + UDP-alpha-D-galactose  (intracellular)
   Genes: SSON53_03775

4. UDP-glucose 4-epimerase (MNXR55998_i), EC 5.1.3.2
   UDP-D-glucose(2-) ⇌ UDP-alpha-D-galactose  (intracellular)
   Genes: SSON53_03780

5. UTP:alpha-D-galactose-1-phosphate uridylyltransferase (MNXR55540_i), EC 2.7.7.10
   H(+) + diphosphate(3-) + UDP-alpha-D-galactose ⇌ H(+) + UTP (3-) + alpha-D-galactose 1-phosphate(2-)  (intracellular)
   Genes: SSON53_03775

6. ATP:D-galactose 1-phosphotransferase (MNXR32659_i), EC 2.7.1.6
   H(+) + alpha-D-galactose 1-phosphate(2-) + ADP ⇌ ATP + D-galactopyranose  (intracellular)
   Genes: SSON53_03770

7. R03634 (MNXR35877_i), EC 3.2.1.22
   raffinose + D-galactopyranose ⇌ stachyose + H2O  (intracellular)
   Genes: SSON53_24825

8. Stachyose fructohydrolase (MNXR59507_i), EC 3.2.1.26
   stachyose + H2O ⇌ beta-D-fructofuranose + manninotriose  (intracellular)
   Genes: SSON53_14370

9. R05549 (MNXR59878_i), EC 3.2.1.22
   melibiose + D-galactopyranose ⇌ manninotriose + H2O  (intracellular)
   Genes: SSON53_24825

10. sucrose glucohydrolase (MNXR55928_i), EC 3.2.1.10, 3.2.1.20, 3.2.1.26, 3.2.1.48
   sucrose + H2O ⇌ beta-D-fructofuranose + D-glucopyranose  (intracellular)
   Genes: SSON53_02045 or SSON53_04400

11. Raffinose fructohydrolase (MNXR55876_i), EC 3.2.1.26
   H2O + raffinose ⇌ melibiose + beta-D-fructofuranose  (intracellular)
   Genes: SSON53_14370

12. melibiose galactohydrolase (MNXR31035_i), EC 3.2.1.20, 3.2.1.22
   melibiose + H2O ⇌ D-glucopyranose + D-galactopyranose  (intracellular)
   Genes: SSON53_24825

13. Raffinose galactohydrolase (MNXR32322_i), EC 3.2.1.22
   H2O + raffinose ⇌ sucrose + D-galactopyranose  (intracellular)
   Genes: SSON53_24825

14. Galactosylglycerol galactohydrolase (MNXR31560_i), EC 3.2.1.22
   H2O + 3-beta-D-galactosyl-sn-glycerol ⇌ alditol + D-galactopyranose  (intracellular)
   Genes: SSON53_24825

15. Epimelibiose galactohydrolase (MNXR31168_i), EC 3.2.1.22
   H2O + Epimelibiose ⇌ D-mannopyranose + D-galactopyranose  (intracellular)
   Genes: SSON53_24825

16. Melibiitol galactohydrolase (MNXR55703_i), EC 3.2.1.22
   H2O + 1-O-β-D-glucopyranosyl-D-mannitol ⇌ D-glucitol + D-galactopyranose  (intracellular)
   Genes: SSON53_24825

17. 3-O-alpha-D-Galactosyl-1D-myo-inositol galactohydrolase (MNXR31508_i), EC 3.2.1.22
   H2O + alpha-D-galactosyl-(1->3)-1D-myo-inositol ⇌ myo-inositol + D-galactopyranose  (intracellular)
   Genes: SSON53_24825

18. Lactose galactohydrolase (MNXR35625_i), EC 3.2.1.108, 3.2.1.23
   H2O + lactose ⇌ D-galactopyranose + alpha-D-glucose  (intracellular)
   Genes: SSON53_01755 or SSON53_18775 or SSON53_18785

19. ATP:alpha-D-glucose 6-phosphotransferase (MNXR14890_i), EC 2.7.1.1, 2.7.1.2
   H(+) + alpha-D-glucose 6-phosphate(2-) + ADP ⇌ ATP + alpha-D-glucose  (intracellular)
   Genes: SSON53_14510

20. alpha-D-Glucose 6-phosphate phosphohydrolase (MNXR14892_i), EC 3.1.3.9
   H2O + alpha-D-glucose 6-phosphate(2-) ⇌ phosphate + alpha-D-glucose  (intracellular)
   Genes: SSON53_14510

21. Galactan galactohydrolase (MNXR59222_i), EC 3.2.1.23
   H2O + galactan ⇌ galactan + D-galactopyranose  (intracellular)
   Genes: SSON53_01755

22. UTP:D-Tagatose 6-phosphate 1-phosphotransferase (MNXR59464_i), EC 2.7.1.11
   2 H(+) + D-tagatose 1,6-bisphosphate + UDP ⇌ UTP (3-) + D-tagatofuranose 6-phosphate(2-)  (intracellular)
   Genes: SSON53_08070 or SSON53_23685

23. Galactitol-1-phosphate:NAD oxidoreductase (MNXR2713_i), EC 1.1.1.-, 1.1.1.251
   H(+) + NADH(2-) + D-tagatofuranose 6-phosphate(2-) ⇌ galactitol 1-phosphate + NAD(+)  (intracellular)
   Genes: SSON53_12545

24. Protein-N(pai)-phosphohistidine:sugar N(pai)-phosphotransferase (MNXR16200_i), EC 2.7.1.69
   2 H(+) + galactitol 1-phosphate + Protein histidine ⇌ galactitol + Protein N(pi)-phospho-L-histidine  (intracellular)
   Genes: SSON53_12550 or SSON53_12555 or SSON53_12560

25. ATP:D-tagatose-6-phosphate 1-phosphotransferase (MNXR4173_i), EC 2.7.1.11, 2.7.1.144, 2.7.1.145, 2.7.1.56
   H(+) + D-tagatose 1,6-bisphosphate + ADP ⇌ ATP + D-tagatofuranose 6-phosphate(2-)  (intracellular)
   Genes: SSON53_08070 or SSON53_23685

26. CTP:D-Tagatose 6-phosphate 1-phosphotransferase (MNXR59463_i), EC 2.7.1.11
   2 H(+) + D-tagatose 1,6-bisphosphate + CDP ⇌ CTP(3-) + D-tagatofuranose 6-phosphate(2-)  (intracellular)
   Genes: SSON53_08070 or SSON53_23685

27. ITP:D-Tagatose 6-phosphate 1-phosphotransferase (MNXR59465_i), EC 2.7.1.11
   2 H(+) + D-tagatose 1,6-bisphosphate + IDP ⇌ ITP(3-) + D-tagatofuranose 6-phosphate(2-)  (intracellular)
   Genes: SSON53_08070 or SSON53_23685

28. D-tagatose 1,6-bisphosphate D-glyceraldehyde-3-phosphate-lyase (glycerone-phosphate-forming) (MNXR5031_i), EC 4.1.2.40
   D-tagatose 1,6-bisphosphate ⇌ D-glyceraldehyde 3-phosphate + glycerone phosphate  (intracellular)
   Genes: SSON53_12565 or SSON53_12575

29. 2-dehydro-3-deoxy-D-galactonate-6-phosphate D-glyceraldehyde-3-phosphate-lyase (pyruvate-forming) (MNXR33277_i), EC 4.1.2.21
   pyruvate + D-glyceraldehyde 3-phosphate ⇌ 6-phosphonato-2-dehydro-3-deoxy-D-galactate(3-)  (intracellular)
   Genes: SSON53_21265

30. ATP:2-dehydro-3-deoxy-galactonokinase (MNXR33792_i), EC 2.7.1.58
   H(+) + ADP + 6-phosphonato-2-dehydro-3-deoxy-D-galactate(3-) ⇌ 2-dehydro-3-deoxy-D-galactonate + ATP  (intracellular)
   Genes: SSON53_21260

31. D-Galactonate hydro-lyase (MNXR2500_i), EC 4.2.1.6
   D-galactonate ⇌ 2-dehydro-3-deoxy-D-galactonate + H2O  (intracellular)
   Genes: SSON53_21275

Genes: SSON53_03425, SSON53_14510, SSON53_11535, SSON53_12545, SSON53_12550, SSON53_12555, SSON53_12560, SSON53_24825, SSON53_08070, SSON53_23685, SSON53_12565, SSON53_12575, SSON53_21265, SSON53_14370, SSON53_02045, SSON53_04400, SSON53_01755, SSON53_18775, SSON53_18785, SSON53_03780, SSON53_03775, SSON53_03770, SSON53_21260, SSON53_21275